Glutathione metabolism in Lactobacillus jensenii
Subsystem of Lactobacillus jensenii strain TL2937 (Tjmoutinho/Lactobacillus), a genome-scale metabolic model of Lactobacillus jensenii. It holds 3 reactions and 3 genes.
The model file names no subsystems; reactions are grouped by the subsystem or pathway that their identifiers have in BiGG, VMH, KEGG or MetaCyc, so a group may be only a fragment of its pathway.

reaction | equation | compartment | EC | gene rule | PMID
L-cysteinylglycine dipeptidase | H2O + Cys-Gly <=> Glycine + L-Cysteine | cytosol | 3.4.11.1, 3.4.11.2, 3.4.11.23 | 109790_._30_._peg_._758 or 109790_._30_._peg_._1364 | -
glutathione gamma-glutamylaminopeptidase | L-Glutamate + Cys-Gly => H2O + GSH | cytosol | 2.3.2.2, 3.4.19.13 | - | -
Thiosulfate:thiol sulfurtransferase | 2 GSH + H2S2O3 <=> H+ + Sulfite + Oxidized glutathione + H2S | cytosol | 2.8.1.3 | 109790_._30_._peg_._193 | -

Genes: 109790_._30_._peg_._758, 109790_._30_._peg_._1364, 109790_._30_._peg_._193